A KEGG organism pathway
Organism: Enterobacter sp. N18-03635 (Prokaryotes > Bacteria > Enterobacteria > Enterobacter)
Genes are placed on KEGG's reference pathway by orthology. The organism may not use every step.

[Reaction sequence 1]
1. D-Fructose 6-phosphate => D-Glucosamine 6-phosphate. L-Glutamine + D-Fructose 6-phosphate <=> L-Glutamate + D-Glucosamine 6-phosphate (R00768, EC 2.6.1.16). Catalysed by glutamine---fructose-6-phosphate transaminase (isomerizing): glmS (ELK40_22565).
2. D-Glucosamine 6-phosphate <=> alpha-D-Glucosamine 1-phosphate. alpha-D-Glucosamine 1-phosphate <=> D-Glucosamine 6-phosphate (R02060, EC 5.4.2.10). Catalysed by phosphoglucosamine mutase: ELK40_20005.
3. alpha-D-Glucosamine 1-phosphate => N-Acetyl-alpha-D-glucosamine 1-phosphate. Acetyl-CoA + alpha-D-Glucosamine 1-phosphate <=> CoA + N-Acetyl-alpha-D-glucosamine 1-phosphate (R05332, EC 2.3.1.157). Catalysed by bifunctional UDP-N-acetylglucosamine pyrophosphorylase / glucosamine-1-phosphate N-acetyltransferase: glmU (ELK40_22560).
4. N-Acetyl-alpha-D-glucosamine 1-phosphate => UDP-N-acetyl-alpha-D-glucosamine. UTP + N-Acetyl-alpha-D-glucosamine 1-phosphate <=> Diphosphate + UDP-N-acetyl-alpha-D-glucosamine (R00416, EC 2.7.7.23). Catalysed by bifunctional UDP-N-acetylglucosamine pyrophosphorylase / glucosamine-1-phosphate N-acetyltransferase: glmU.
5. UDP-N-acetyl-alpha-D-glucosamine => UDP-N-acetyl-3-(1-carboxyvinyl)-D-glucosamine. Phosphoenolpyruvate + UDP-N-acetyl-alpha-D-glucosamine <=> UDP-N-acetyl-3-(1-carboxyvinyl)-D-glucosamine + Orthophosphate (R00660, EC 2.5.1.7). Catalysed by UDP-N-acetylglucosamine 1-carboxyvinyltransferase: murA (ELK40_20080).
6. UDP-N-acetyl-3-(1-carboxyvinyl)-D-glucosamine => UDP-N-acetylmuramate. UDP-N-acetylmuramate + NAD+ <=> UDP-N-acetyl-3-(1-carboxyvinyl)-D-glucosamine + NADH + H+ (R03191, EC 1.3.1.98). Catalysed by UDP-N-acetylmuramate dehydrogenase: ELK40_21525. Alternatively: UDP-N-acetylmuramate + NADP+ <=> UDP-N-acetyl-3-(1-carboxyvinyl)-D-glucosamine + NADPH + H+ (R03192, EC 1.3.1.98). Catalysed by UDP-N-acetylmuramate dehydrogenase: ELK40_21525.

[Reaction sequence 2]
1. alpha-D-Glucose => alpha-D-Glucose 6-phosphate. ATP + alpha-D-Glucose <=> ADP + alpha-D-Glucose 6-phosphate (R01786, EC 2.7.1.2). Catalysed by glucokinase: ELK40_16330.
2. alpha-D-Glucose 6-phosphate <=> D-Glucose 1-phosphate. D-Glucose 1-phosphate <=> alpha-D-Glucose 6-phosphate (R00959, EC 5.4.2.2). Catalysed by phosphoglucomutase: ELK40_06830.
3. D-Glucose 1-phosphate <=> UDP-glucose. UTP + D-Glucose 1-phosphate <=> Diphosphate + UDP-glucose (R00289, EC 2.7.7.9). Catalysed by UTP--glucose-1-phosphate uridylyltransferase: galU (ELK40_13160), galF (ELK40_14910).

[Reaction sequence 3]
1. D-Fructose 6-phosphate <=> D-Mannose 6-phosphate. D-Mannose 6-phosphate <=> D-Fructose 6-phosphate (R00772, EC 5.3.1.8). Catalysed by mannose-6-phosphate isomerase: ELK40_10075.
2. D-Mannose 6-phosphate <=> D-Mannose 1-phosphate (R01818, EC 5.4.2.8). Catalysed by phosphomannomutase: ELK40_14845, ELK40_14940.
3. D-Mannose 1-phosphate <=> GDP-mannose. GTP + D-Mannose 1-phosphate <=> Diphosphate + GDP-mannose (R00885, EC 2.7.7.13). Catalysed by mannose-1-phosphate guanylyltransferase: ELK40_14850, ELK40_14945.

[Reaction sequence 4]
1. alpha-D-Galactose => alpha-D-Galactose 1-phosphate. ATP + alpha-D-Galactose <=> ADP + alpha-D-Galactose 1-phosphate (R01092, EC 2.7.1.6). Catalysed by galactokinase: ELK40_07075.
2. alpha-D-Galactose 1-phosphate <=> UDP-alpha-D-galactose. UDP-glucose + alpha-D-Galactose 1-phosphate <=> D-Glucose 1-phosphate + UDP-alpha-D-galactose (R00955, EC 2.7.7.12). Catalysed by UDPglucose--hexose-1-phosphate uridylyltransferase: galT (ELK40_07080).

[Reaction sequence 5]
1. UDP-glucose => UDP-glucuronate. UDP-glucose + H2O + 2 NAD+ <=> UDP-glucuronate + 2 NADH + 2 H+ (R00286, EC 1.1.1.22). Catalysed by UDPglucose 6-dehydrogenase: ELK40_14835.
2. UDP-glucuronate <=> UDP-D-galacturonate (R01385, EC 5.1.3.6). Catalysed by UDP-glucuronate 4-epimerase: ELK40_14830.

[Further reactions]
  1,6-Anhydro-N-acetyl-beta-muramate => N-Acetylmuramic acid 6-phosphate. ATP + 1,6-Anhydro-N-acetyl-beta-muramate + H2O <=> ADP + N-Acetylmuramic acid 6-phosphate (R12755, EC 2.7.1.170). Catalysed by anhydro-N-acetylmuramic acid kinase: ELK40_09945.
  N-Acetyl-D-glucosamine => N-Acetyl-D-glucosamine 6-phosphate. ATP + N-Acetyl-D-glucosamine <=> ADP + N-Acetyl-D-glucosamine 6-phosphate (R01201, EC 2.7.1.59). Catalysed by N-acetylglucosamine kinase: ELK40_09070.
  UDP-glucose <=> UDP-alpha-D-galactose (R00291, EC 5.1.3.2). Catalysed by UDP-glucose 4-epimerase: galE (ELK40_07085).
  D-Glucosamine 6-phosphate => D-Fructose 6-phosphate. D-Glucosamine 6-phosphate + H2O <=> D-Fructose 6-phosphate + Ammonia (R00765, EC 3.5.99.6). Catalysed by glucosamine-6-phosphate deaminase: ELK40_06780.
  UDP-N-acetyl-alpha-D-glucosamine <=> UDP-N-acetyl-D-mannosamine (R00420, EC 5.1.3.14). Catalysed by UDP-N-acetylglucosamine 2-epimerase (non-hydrolysing): ELK40_21845.
  Chitin => N-Acetyl-D-glucosamine. Chitin + H2O <=> N-Acetyl-D-glucosamine + Chitin (R01206, EC 3.2.1.14). Catalysed by chitinase: ELK40_07780.
  N-Acetyl-D-mannosamine 6-phosphate <=> N-Acetyl-D-glucosamine 6-phosphate. N-Acetyl-D-glucosamine 6-phosphate <=> N-Acetyl-D-mannosamine 6-phosphate (R02087, EC 5.1.3.9). Catalysed by N-acylglucosamine-6-phosphate 2-epimerase: ELK40_18345.
  N-Acetyl-D-glucosamine 6-phosphate => D-Glucosamine 6-phosphate. N-Acetyl-D-glucosamine 6-phosphate + H2O <=> D-Glucosamine 6-phosphate + Acetate (R02059, EC 3.5.1.25). Catalysed by N-acetylglucosamine-6-phosphate deacetylase: ELK40_06775.
  N-Acetyl-D-glucosamine => N-Acetyl-D-glucosamine 6-phosphate. Protein N(pi)-phospho-L-histidine + N-Acetyl-D-glucosamine <=> Protein histidine + N-Acetyl-D-glucosamine 6-phosphate (R05199, EC 2.7.1.193). Catalysed by sugar PTS system EIIA component: ELK40_16475; N-acetylglucosamine PTS system EIICBA or EIICB component: ELK40_06785.
  Chitin => Chitobiose. Chitin + H2O <=> Chitobiose + Chitin (R02334, EC 3.2.1.14). Catalysed by chitinase: ELK40_07780.
  Chitobiose => N-Acetyl-D-glucosamine. Chitobiose + H2O <=> 2 N-Acetyl-D-glucosamine (R00022, EC 3.2.1.52). Catalysed by beta-N-acetylhexosaminidase: ELK40_09010; hexosaminidase: ELK40_03145.
  N-Acetylmuramic acid 6-phosphate <=> N-Acetyl-D-glucosamine 6-phosphate. (R)-Lactate + N-Acetyl-D-glucosamine 6-phosphate <=> N-Acetylmuramic acid 6-phosphate + H2O (R08555, EC 4.2.1.126). Catalysed by N-acetylmuramic acid 6-phosphate etherase: ELK40_14530, murQ (ELK40_17055).
  N-Acetylmuramate => N-Acetylmuramic acid 6-phosphate. N-Acetylmuramate + Protein N(pi)-phospho-L-histidine <=> N-Acetylmuramic acid 6-phosphate + Protein histidine (R08559, EC 2.7.1.192). Catalysed by sugar PTS system EIIA component: ELK40_16475.
  alpha-D-Glucose 6-phosphate <=> beta-D-Fructose 6-phosphate (R02740, EC 5.3.1.9). Catalysed by glucose-6-phosphate isomerase: ELK40_02000.
  alpha-D-Glucose 6-phosphate <=> D-Fructose 6-phosphate (R13199, EC 5.3.1.9). Catalysed by glucose-6-phosphate isomerase: ELK40_02000.
  D-Glucose 1-phosphate <=> ADP-glucose. ATP + D-Glucose 1-phosphate <=> Diphosphate + ADP-glucose (R00948, EC 2.7.7.27). Catalysed by glucose-1-phosphate adenylyltransferase: glgC (ELK40_21115).
  1,4-beta-D-Xylan => D-Xylose. D-Xylose + 1,4-beta-D-Xylan <=> 1,4-beta-D-Xylan + H2O (R01433, EC 3.2.1.37). Catalysed by xylan 1,4-beta-xylosidase: ELK40_03220.
  D-Mannose => D-Mannose 6-phosphate. Protein N(pi)-phospho-L-histidine + D-Mannose <=> Protein histidine + D-Mannose 6-phosphate (R02630, EC 2.7.1.191). Catalysed by mannose PTS system EIIAB component: ELK40_13765; mannose PTS system EIIC component: ELK40_13770; mannose PTS system EIID component: ELK40_13775.
  GDP-L-fucose <=> GDP-4-dehydro-6-deoxy-D-mannose. GDP-L-fucose + NADP+ <=> GDP-4-dehydro-6-deoxy-D-mannose + NADPH + H+ (R05692, EC 1.1.1.271). Catalysed by GDP-L-fucose synthase: ELK40_14960.
  D-Fructose => D-Fructose 6-phosphate. ATP + D-Fructose <=> ADP + D-Fructose 6-phosphate (R00760, EC 2.7.1.4). Catalysed by fructokinase: ELK40_11730, ELK40_05330.
  D-Glucose => alpha-D-Glucose 6-phosphate. Protein N(pi)-phospho-L-histidine + D-Glucose <=> Protein histidine + alpha-D-Glucose 6-phosphate (R02738, EC 2.7.1.199). Catalysed by sugar PTS system EIIA component: ELK40_16475; glucose PTS system EIICB or EIICBA component: ELK40_08985; maltose/glucose PTS system EIICB component: ELK40_10050, ELK40_16890, ELK40_18350; glucose PTS system EIICBA or EIICB component: ELK40_05970.

[Other genes on the map]
  ELK40_21840: UDP-N-acetyl-D-mannosamine dehydrogenase [K02472; EC 1.1.1.336]
  arnA (ELK40_21280): bifunctional UDP-4-amino-4-deoxy-L-arabinose formyltransferase/UDP-glucuronic acid oxidase ArnA [K10011; EC 2.1.2.13, 1.1.1.305]
  ELK40_21290: UDP-4-amino-4-deoxy-L-arabinose aminotransferase [K07806; EC 2.6.1.87]
  ELK40_21285: undecaprenyl-phosphate 4-deoxy-4-formamido-L-arabinose transferase [K10012; EC 2.4.2.53]
  ELK40_21275: 4-deoxy-4-formamido-L-arabinose-phosphoundecaprenol deformylase [K13014; EC 3.5.1.-]
  gmd (ELK40_14965): GDP-mannose 4,6-dehydratase [K01711; EC 4.2.1.47]

[Compounds on the reference map, across all species]
UDP-glucose; D-Glucose; UDP-N-acetyl-alpha-D-glucosamine; UDP-alpha-D-galactose; D-Fructose 6-phosphate; D-Fructose; GDP-mannose; D-Glucose 1-phosphate; CMP-N-acetylneuraminate; N-Acetyl-D-glucosamine; D-Mannose; UDP-glucuronate; D-Xylose; UDP-D-xylose; D-Glucuronate; UDP-N-acetyl-D-galactosamine; D-Arabinose; L-Arabinose; alpha-D-Glucose; N-Acetylneuraminate; D-Mannose 6-phosphate; GDP-L-fucose; D-Glucosamine; D-Galacturonate; D-Glucosamine 6-phosphate; N-Acetyl-D-glucosamine 6-phosphate; GDP-glucose; alpha-D-Galactose 1-phosphate; Chitin; ADP-glucose; CDP-glucose; UDP-D-galacturonate; D-Mannose 1-phosphate; N-Acetyl-D-mannosamine; alpha-D-Glucose 6-phosphate; Pectin; Chitosan; UDP-L-arabinose; GDP-D-mannuronate; alpha-D-Galactose; Ferricytochrome b5; Ferrocytochrome b5; L-Fucose; UDP-N-acetylmuramate; N-Acetyl-D-galactosamine; UDP-N-acetyl-D-mannosamine; CDP-4-dehydro-6-deoxy-D-glucose; GDP-4-dehydro-6-deoxy-D-mannose; UDP-apiose; Chitobiose; CDP-abequose; UDP-L-rhamnose; GDP-L-galactose; 1,4-beta-D-Xylan; Arabinan; N-Acetylmuramate; GDP-6-deoxy-D-talose; L-Fucose 1-phosphate; GDP-6-deoxy-D-mannose; N-Glycoloyl-neuraminate; CDP-3,6-dideoxy-D-glucose; CDP-3,6-dideoxy-D-mannose; CMP-N-glycoloylneuraminate; UDP-alpha-D-galactofuranose; beta-L-Arabinose 1-phosphate; 1-Phospho-alpha-D-galacturonate; UDP-4-dehydro-6-deoxy-D-glucose; N-Acetyl-D-mannosamine 6-phosphate; CDP-4-dehydro-3,6-dideoxy-D-glucose; N-Acetyl-alpha-D-glucosamine 1-phosphate; UDP-N-acetyl-2-amino-2-deoxy-D-glucuronate; UDP-2-acetamido-4-dehydro-2,6-dideoxyglucose; UDP-2-acetamido-4-amino-2,4,6-trideoxy-alpha-D-glucose; UDP-N-acetyl-3-(1-carboxyvinyl)-D-glucosamine; D-Glucuronate 1-phosphate; D-Glucosaminide; alpha-D-Glucosamine 1-phosphate; UDP-N-acetyl-D-mannosaminouronate; N-Acetylneuraminate 9-phosphate; D-Galactosamine 6-phosphate; UDP-6-sulfoquinovose; UDP-N-acetyl-D-galactosaminuronic acid; GDP-L-gulose; UDP-L-Ara4N; UDP-L-Ara4FN; UDP-L-Ara4O; Undecaprenyl phosphate alpha-L-Ara4FN; Undecaprenyl phosphate alpha-L-Ara4N; alpha-D-Arabinopyranose 1-phosphate; N-Acetylmuramic acid 6-phosphate; GDP-D-arabinopyranose; CDP-4-dehydro-3,6-dideoxy-D-glucose epimer; CDP-ascarylose; UDP-4-keto-rhamnose; N-Acetyl-alpha-D-galactosamine 1-phosphate; UDP-L-arabinofuranose; UDP-2,3-diacetamido-2,3-dideoxy-alpha-D-glucuronate; UDP-2,3-diacetamido-2,3-dideoxy-alpha-D-mannuronate; 1,6-Anhydro-N-acetyl-beta-muramate; UDP-2-acetamido-2,6-dideoxy-beta-L-arabino-hexos-4-ulose; UDP-4-amino-4,6-dideoxy-N-acetyl-beta-L-altrosamine; UDP-2,4-bis(acetamido)-2,4,6-trideoxy-beta-L-altropyranose; 2,4-Bis(acetamido)-2,4,6-trideoxy-beta-L-altropyranose; Pseudaminic acid; CMP-pseudaminic acid; UDP-N,N'-diacetylbacillosamine; UDP-2-acetamido-3-amino-2,3-dideoxy-alpha-D-glucuronate; UDP-2-acetamido-2-deoxy-alpha-D-ribo-hex-3-uluronate; N,N'-Diacetyllegionaminate; CMP-N,N'-diacetyllegionaminate; 2,4-Diacetamido-2,4,6-trideoxy-D-mannopyranose; GDP-4-amino-4,6-dideoxy-alpha-D-mannose; GDP-4-acetamido-4,6-dideoxy-alpha-D-mannose; 3-Deoxy-D-glycero-D-galacto-non-2-ulopyranosonate; N-Acetylmuramic acid alpha-1-phosphate; 3-Deoxy-D-glycero-D-galacto-non-2-ulopyranosonate 9-phosphate; CMP-3-deoxy-D-glycero-D-galacto-non-2-ulopyranosonate; alpha-D-Galactosamine 1-phosphate

Name of this pathway: Amino sugar and nucleotide sugar metabolism - Enterobacter sp. N18-03635
KEGG pathway enb00520
Class: Metabolism > Carbohydrate metabolism

[Modules complete in this genome]
  UDP-Glc biosynthesis, Glc => UDP-Glc (M00549)
  UDP-Gal biosynthesis, Gal => UDP-Gal (M00554)
  UDP-GlcNAc biosynthesis, prokaryotes, Fru-6P => UDP-GlcNAc (M00909)
  UDP-MurNAc biosynthesis, Fru-6P => UDP-MurNAc (M00995)
  UDP-GlcA/GalA biosynthesis, UDP-Glc => UDP-GlcA => UDP-GalA (M00999)
  GDP-Man biosynthesis, Fru-6P => GDP-Man (M01000)

[Related pathways]
  Glycolysis / Gluconeogenesis; Pentose and glucuronate interconversions; Fructose and mannose metabolism; Galactose metabolism; Ascorbate and aldarate metabolism; Starch and sucrose metabolism; Polyketide sugar unit biosynthesis; Acarbose and validamycin biosynthesis; Lipopolysaccharide biosynthesis; Peptidoglycan biosynthesis
